Streptomycin biosynthesis in Streptococcus suis ST1
Subsystem of Path2Models BMID000000142129, a genome-scale metabolic model of Streptococcus suis ST1. It holds 7 reactions and 7 genes.
The model assigns no subsystems; reactions are grouped by the KEGG pathway of their KEGG reaction, so a group may be only a fragment of its pathway. Arrows are two-way because the pipeline did not curate directions.

- H(+) + beta-D-glucose 6-phosphate(2-) + ADP <-> ATP + D-glucopyranose in the intracellular. ATP:D-glucose 6-phosphotransferase (EC 2.7.1.1, 2.7.1.2), encoded by SSUST1_1005.
- H2O + 1D-myo-inositol 3-phosphate(2-) <-> myo-inositol + phosphate in the intracellular. 1D-myo-Inositol 3-phosphate phosphohydrolase (EC 3.1.3.25), encoded by SSUST1_0843.
- H(+) + dTDP-4-dehydro-6-deoxy-L-mannose(2-) + NADPH <-> NADP(+) + dTDP-6-deoxy-beta-L-mannose in the intracellular. dTDP-6-deoxy-L-talose:NADP+ 4-oxidoreductase (EC 1.1.1.133, 1.1.1.134), encoded by SSUST1_0667.
- dTDP-4-dehydro-6-deoxy-L-mannose(2-) <-> dTDP-4-dehydro-6-deoxy-alpha-D-glucose in the intracellular. dTDP-4-dehydro-6-deoxy-D-glucose 3,5-epimerase (EC 5.1.3.13), encoded by SSUST1_0664.
- H2O + dTDP-4-dehydro-6-deoxy-alpha-D-glucose <-> dTDP-alpha-D-glucose in the intracellular. dTDPglucose 4,6-hydro-lyase (EC 4.2.1.46), encoded by SSUST1_0666.
- H(+) + diphosphate(3-) + dTDP-alpha-D-glucose <-> H(+) + dTTP(3-) + alpha-D-glucose 1-phosphate(2-) in the intracellular. dTTP:alpha-D-glucose-1-phosphate thymidylyltransferase (EC 2.7.7.24, 2.7.7.33), encoded by SSUST1_0663.
- beta-D-glucose 6-phosphate(2-) <-> alpha-D-glucose 1-phosphate(2-) in the intracellular. alpha-D-Glucose 1-phosphate 1,6-phosphomutase (EC 5.4.2.2, 5.4.2.5), encoded by SSUST1_1130.

Genes: SSUST1_1005, SSUST1_0843, SSUST1_0667, SSUST1_0664, SSUST1_0666, SSUST1_0663, SSUST1_1130